KBase model GCF_000299455.1: Citric Acid Cycle
Organism: Escherichia coli O104:H4 str. 2011C-3493
3 reactions and 9 genes.
The model file names no subsystems; reactions are grouped by the subsystem or pathway that their identifiers have in BiGG, VMH, KEGG or MetaCyc, so a group may be only a fragment of its pathway.

- Fumarate + 2-Demethylmenaquinol 8 ⇌ Succinate + 2-Demethylmenaquinone 8 in the cytosol. fumarate reductase (EC 1.3.99.1), encoded by (O3K_22860 and O3K_18025) or (O3K_22875 and O3K_18030 and O3K_22870 and O3K_18035) or (O3K_18025 and O3K_22865 and O3K_22860 and O3K_18020).
- Fumarate + Menaquinol 8 ⇌ Succinate + Menaquinone 8 in the cytosol. fumarate reductase (EC 1.3.99.1), encoded by (O3K_22860 and O3K_18025) or (O3K_22875 and O3K_18030 and O3K_22870 and O3K_18035) or (O3K_18020 and O3K_22865 and O3K_22860 and O3K_18025).
- L-Malate + Menaquinone 8 → Oxaloacetate + Menaquinol 8 in the cytosol. Malate dehydrogenase (menaquinone 8 as acceptor) (EC 1.1.99.16), encoded by O3K_08395.